A KEGG organism pathway
Organism: Cobetia sp. 4B (Prokaryotes > Bacteria > other Gammaproteobacteria > Cobetia)
Genes are placed on KEGG's reference pathway by orthology. The organism may not use every step.

## Genes
rnc (H2O77_04625): ribonuclease III [K03685; EC 3.1.26.3]
orn (H2O77_05555): oligoribonuclease [K13288; EC 3.1.-.-]
H2O77_10215: serine protein kinase RIO [K07178; EC 2.7.11.1]

Name of this pathway: Ribosome biogenesis in eukaryotes - Cobetia sp. 4B
KEGG pathway cobb03008
Class: Genetic Information Processing > Translation
